One subsystem of v4.1.2 (Halion1/dFBA-Y.lipo), a genome-scale metabolic model of Yarrowia lipolytica: 50 reactions and 47 genes.

1. (S)-lactate:ferricytochrome-c 2-oxidoreductase, EC 1.1.2.3
   (S)-lactate [cytoplasm] + 2 ferricytochrome c [mitochondrion] -> 2 ferrocytochrome c [mitochondrion] + pyruvate [cytoplasm]
   Genes: YALI0E21307g and YALI0D09273g
   Note: Reaction included due to orthology and bidirectional BLAST with S. cerevisiae gene, added by getModelFromHomology, manual curated grRules

2. pyruvate carboxylase, EC 6.4.1.1
   ATP + bicarbonate + pyruvate -> ADP + H+ + oxaloacetate + phosphate  (cytoplasm)
   Genes: YALI0C24101g or YALI0E07271g
   Note: Reaction included due to bidirectional BLAST with S. cerevisiae gene, added by getModelFromHomology

3. malate dehydrogenase, cytoplasmic, EC 1.1.1.37
   (S)-malate + NAD <-> H+ + NADH + oxaloacetate  (cytoplasm)
   Genes: YALI0E14190g
   Evidence: PMID 11914276
   Note: Reaction included due to bidirectional BLAST with S. cerevisiae gene, added by getModelFromHomology

4. phosphoenolpyruvate carboxykinase, EC 4.1.1.49
   ATP + oxaloacetate -> ADP + CO2 + phosphoenolpyruvate  (cytoplasm)
   Genes: YALI0C16995g
   Note: Reaction included due to orthology and bidirectional BLAST with S. cerevisiae gene, added by getModelFromHomology

5. pyruvate kinase, EC 2.7.1.40
   ADP + H+ + phosphoenolpyruvate -> ATP + pyruvate  (cytoplasm)
   Genes: YALI0F09185g
   Evidence: PMID 6185493
   Note: Reaction included due to orthology and bidirectional BLAST with S. cerevisiae gene, added by getModelFromHomology

6. acetyl-CoA synthetase nuclear, EC 6.2.1.1
   ATP + CoA + acetate -> acetyl-CoA + AMP + diphosphate  (nucleus)
   Genes: YALI0F05962g
   Evidence: PMID 16857587
   Note: Reaction included due to bidirectional BLAST with S. cerevisiae gene, added by getModelFromHomology

7. homocitrate synthase, EC 2.3.3.14
   2-oxoglutarate + acetyl-CoA + H2O -> CoA + H+ + homocitrate  (nucleus)
   Genes: YALI0F31075g
   Note: Reaction included due to orthology and bidirectional BLAST with S. cerevisiae gene, added by getModelFromHomology

8. aldehyde dehydrogenase (acetylaldehyde, NAD), EC 1.2.1.5
   acetaldehyde + H2O + NAD -> acetate + 2 H+ + NADH  (mitochondrion)
   Genes: YALI0C03025g or YALI0D07942g or YALI0E00264g or YALI0F04444g
   Evidence: PMID 15256563
   Note: Reaction included due to orthology with S. cerevisiae gene, added by getModelFromHomology

9. acetyl-CoA synthetase, EC 6.2.1.1
   acetate + ATP + CoA -> acetyl-CoA + AMP + diphosphate  (mitochondrion)
   Genes: YALI0F05962g
   Note: Reaction included due to bidirectional BLAST with S. cerevisiae gene, added by getModelFromHomology

10. 2-isopropylmalate synthase, EC 2.3.3.13
   3-methyl-2-oxobutanoate + acetyl-CoA + H2O -> CoA + H+ + 2-isopropylmalate  (mitochondrion)
   Genes: YALI0B07447g
   Evidence: PMID 6090272
   Note: Reaction included due to bidirectional BLAST with S. cerevisiae gene, added by getModelFromHomology

11. acetyl-CoA C-acetyltransferase, EC 2.3.1.9
   2 acetyl-CoA -> acetoacetyl-CoA + CoA  (mitochondrion)
   Genes: YALI0B08536g or YALI0E11099g

12. acetyl-Coa carboxylase, EC 6.3.4.14, 6.4.1.2
   acetyl-CoA + ATP + bicarbonate -> ADP + H+ + phosphate + malonyl-CoA  (mitochondrion)
   Genes: YALI0C11407g
   Evidence: PMID 14761959
   Note: Reaction included due to bidirectional BLAST with S. cerevisiae gene, added by getModelFromHomology

13. acetyl-CoA hydrolase, EC 3.1.2.1
   acetyl-CoA + H2O -> acetate + CoA + H+  (mitochondrion)
   Genes: YALI0E30965g
   Note: Reaction included due to orthology and bidirectional BLAST with S. cerevisiae gene, added by getModelFromHomology

14. succinyl-CoA:acetate CoA transferase, EC 3.1.2.1
   acetate + succinyl-CoA <-> acetyl-CoA + succinate  (mitochondrion)
   Genes: YALI0E30965g
   Evidence: PMID 19298859
   Note: Reaction included due to orthology and bidirectional BLAST with S. cerevisiae gene, added by getModelFromHomology

15. homocitrate synthase, EC 2.3.3.14
   2-oxoglutarate + acetyl-CoA + H2O -> CoA + H+ + homocitrate  (mitochondrion)
   Genes: YALI0F31075g
   Note: Reaction included due to orthology and bidirectional BLAST with S. cerevisiae gene, added by getModelFromHomology

16. aldehyde dehydrogenase (acetylaldehyde, NADP), EC 1.2.1.5
   acetaldehyde + H2O + NADP(+) -> acetate + 2 H+ + NADPH  (mitochondrion)
   Genes: YALI0C03025g or YALI0D07942g or YALI0E00264g or YALI0F04444g
   Evidence: PMID 15256563
   Note: Reaction included due to orthology with S. cerevisiae gene, added by getModelFromHomology

17. aldehyde dehydrogenase (indole-3-acetaldehyde, NAD), EC 1.2.1.5
   H2O + indol-3-ylacetaldehyde + NAD -> 2 H+ + indole-3-acetate + NADH  (mitochondrion)
   Genes: YALI0C03025g or YALI0D07942g or YALI0E00264g or YALI0F04444g
   Note: Reaction included due to orthology with S. cerevisiae gene, added by getModelFromHomology

18. aldehyde dehydrogenase (indole-3-acetaldehyde, NADP), EC 1.2.1.5
   H2O + indol-3-ylacetaldehyde + NADP(+) -> 2 H+ + indole-3-acetate + NADPH  (mitochondrion)
   Genes: YALI0C03025g or YALI0D07942g or YALI0E00264g or YALI0F04444g
   Evidence: PMID 9675847
   Note: Reaction included due to orthology with S. cerevisiae gene, added by getModelFromHomology

19. Aminobutyraldehyde dehydrogenase, EC 1.2.1.5
   4-aminobutanal + H2O + NAD -> gamma-aminobutyrate + 2 H+ + NADH  (mitochondrion)
   Genes: YALI0C03025g or YALI0D07942g or YALI0E00264g or YALI0F04444g

20. fumarase, EC 4.2.1.2
   fumarate + H2O <-> (S)-malate  (mitochondrion)
   Genes: YALI0C06776g
   Evidence: PMID 9627400
   Note: Reaction included due to orthology and bidirectional BLAST with S. cerevisiae gene, added by getModelFromHomology

21. malate dehydrogenase, EC 1.1.1.37
   (S)-malate + NAD <-> H+ + NADH + oxaloacetate  (mitochondrion)
   Genes: YALI0D16753g or YALI0E14190g
   Evidence: PMID 9175438

22. malic enzyme (NAD), EC 1.1.1.38
   (S)-malate + NAD -> CO2 + NADH + pyruvate  (mitochondrion)
   Genes: YALI0E18634g
   Evidence: PMID 9603875, 15491864, 22851014
   Note: Reaction included due to orthology and bidirectional BLAST with S. cerevisiae gene, added by getModelFromHomology

23. pyruvate dehydrogenase, EC 1.2.4.1, 1.8.1.4, 2.3.1.12
   CoA + NAD + pyruvate -> acetyl-CoA + CO2 + NADH  (mitochondrion)
   Genes: YALI0E27005g and YALI0F20702g and YALI0D20768g and YALI0B09845g and YALI0D23683g
   Evidence: PMID 8433986
   Note: Reaction included due to orthology and bidirectional BLAST with S. cerevisiae gene, added by getModelFromHomology, manual curated grRules

24. malic enzyme (NADP), EC 1.1.1.38
   (S)-malate + NADP(+) -> CO2 + NADPH + pyruvate  (mitochondrion)
   Genes: YALI0E18634g
   Evidence: PMID 9603875, 15491864, 22851014
   Note: Reaction included due to orthology and bidirectional BLAST with S. cerevisiae gene, added by getModelFromHomology

25. fumarase, cytoplasmic, EC 4.2.1.2
   fumarate + H2O <-> (S)-malate  (cytoplasm)
   Genes: YALI0C06776g
   Evidence: PMID 11585823, 20231875
   Note: Reaction included due to orthology and bidirectional BLAST with S. cerevisiae gene, added by getModelFromHomology

26. glycine cleavage system, EC 1.4.4.2, 1.8.1.4, 2.1.2.10
   L-glycine + NAD + THF -> 5,10-methylenetetrahydrofolate + ammonium + CO2 + NADH  (mitochondrion)
   Genes: YALI0E00242g and YALI0F02849g and YALI0D20768g and YALI0A09856g
   Note: Reaction included due to orthology and bidirectional BLAST with S. cerevisiae gene, added by getModelFromHomology, manual curated grRules

27. hydroxyacylglutathione hydrolase, EC 3.1.2.6
   (R)-S-lactoylglutathione + H2O -> (R)-lactate + glutathione + H+  (mitochondrion)
   Genes: YALI0D06974g
   Note: Reaction included due to orthology and bidirectional BLAST with S. cerevisiae gene, added by getModelFromHomology

28. (R)-lactate:ferricytochrome-c 2-oxidoreductase, EC 1.1.2.4, 1.1.99.-
   (R)-lactate + 2 ferricytochrome c -> 2 ferrocytochrome c + pyruvate  (mitochondrion)
   Genes: (YALI0C06446g and YALI0D09273g) or (YALI0E03212g and YALI0D09273g)
   Note: Reaction included due to orthology and bidirectional BLAST with S. cerevisiae gene, added by getModelFromHomology, manual curated grRules

29. L-lactaldehyde:NADP+ 1-oxidoreductase, EC 1.1.1.-, 1.1.1.21, 1.1.1.265, 1.1.1.283
   H+ + methylglyoxal + NADPH -> (S)-lactaldehyde + NADP(+)  (cytoplasm)
   Genes: YALI0B08052g or YALI0C20251g or YALI0D07062g or YALI0D07634g or YALI0D08778g or YALI0D11616g or YALI0D12386g or YALI0F09097g or YALI0F24937g
   Evidence: PMID 12722185

30. aldehyde dehydrogenase (acetaldehyde, NADP), EC 1.2.1.4
   acetaldehyde + H2O + NADP(+) -> acetate + 2 H+ + NADPH  (cytoplasm)
   Genes: YALI0C03025g or YALI0D07942g or YALI0E00264g or YALI0F04444g
   Evidence: PMID 15256563
   Note: Reaction included due to orthology with S. cerevisiae gene, added by getModelFromHomology

31. acetyl-CoA synthetase, EC 6.2.1.1
   acetate + ATP + CoA -> acetyl-CoA + AMP + diphosphate  (cytoplasm)
   Genes: YALI0F05962g
   Evidence: PMID 8910545
   Note: Reaction included due to bidirectional BLAST with S. cerevisiae gene, added by getModelFromHomology

32. 2-isopropylmalate synthase, EC 2.3.3.13
   3-methyl-2-oxobutanoate + acetyl-CoA + H2O -> 2-isopropylmalate + CoA + H+  (cytoplasm)
   Genes: YALI0B07447g
   Evidence: PMID 6090272
   Note: Reaction included due to bidirectional BLAST with S. cerevisiae gene, added by getModelFromHomology

33. acetyl-CoA C-acetyltransferase, EC 2.3.1.9
   2 acetyl-CoA -> acetoacetyl-CoA + CoA  (cytoplasm)
   Genes: YALI0B08536g or YALI0E11099g

34. acetyl-CoA carboxylase, reaction, EC 6.3.4.14
   acetyl-CoA + ATP + bicarbonate -> ADP + H+ + malonyl-CoA + phosphate  (cytoplasm)
   Genes: YALI0E30591g and YALI0C11407g
   Note: Reaction included due to orthology and bidirectional BLAST with S. cerevisiae gene, added by getModelFromHomology

35. malate synthase, EC 2.3.3.9
   acetyl-CoA + glyoxylate + H2O -> (S)-malate + CoA + H+  (cytoplasm)
   Genes: YALI0D19140g or YALI0E15708g

36. aldehyde dehydrogenase (indole-3-acetaldehyde, NADP), EC 1.2.1.4
   H2O + indol-3-ylacetaldehyde + NADP(+) -> 2 H+ + indole-3-acetate + NADPH  (cytoplasm)
   Genes: YALI0C03025g or YALI0D07942g or YALI0E00264g or YALI0F04444g
   Note: Reaction included due to orthology with S. cerevisiae gene, added by getModelFromHomology

37. malate synthase, EC 2.3.3.9
   acetyl-CoA + glyoxylate + H2O -> (S)-malate + CoA + H+  (peroxisome)
   Genes: YALI0D19140g or YALI0E15708g
   Evidence: PMID 11846793

38. malate dehydrogenase, peroxisomal, EC 1.1.1.37
   (S)-malate + NAD <-> H+ + NADH + oxaloacetate  (peroxisome)
   Genes: YALI0D16753g or YALI0E14190g
   Evidence: PMID 9175438
   Note: Reaction included due to bidirectional BLAST with S. cerevisiae gene, added by getModelFromHomology

39. tetrahydrofolate aminomethyltransferase, EC 1.4.4.2, 1.8.1.4, 2.1.2.10
   5,10-methenyl-THF + H2O -> 5-formyltetrahydrofolic acid + H+  (mitochondrion)
   Genes: YALI0E00242g and YALI0F02849g and YALI0D20768g and YALI0A09856g
   Note: Reaction included due to orthology and bidirectional BLAST with S. cerevisiae gene, added by getModelFromHomology, manual curated grRules

40. (R)-lactate:ferricytochrome-c 2-oxidoreductase, EC 1.1.2.4, 1.1.99.-
   (R)-lactate [cytoplasm] + 2 ferricytochrome c [mitochondrion] -> 2 ferrocytochrome c [mitochondrion] + pyruvate [cytoplasm]
   Genes: (YALI0C06446g and YALI0D09273g) or (YALI0E03212g and YALI0D09273g)
   Note: Reaction included due to orthology and bidirectional BLAST with S. cerevisiae gene, added by getModelFromHomology, manual curated grRules

41. glycine-cleavage complex (lipoamide), EC 1.4.4.2, 1.8.1.4, 2.1.2.10
   H+ + L-glycine + lipoamide -> CO2 + S(8)-aminomethyldihydrolipoamide  (mitochondrion)
   Genes: YALI0E00242g and YALI0F02849g and YALI0D20768g and YALI0A09856g
   Note: Reaction included due to orthology and bidirectional BLAST with S. cerevisiae gene, added by getModelFromHomology, manual curated grRules

42. glycine-cleavage system (lipoamide), EC 1.4.4.2, 1.8.1.4, 2.1.2.10
   S(8)-aminomethyldihydrolipoamide + THF -> 5,10-methylenetetrahydrofolate + ammonium + dihydrolipoamide  (mitochondrion)
   Genes: YALI0E00242g and YALI0F02849g and YALI0D20768g and YALI0A09856g
   Note: Reaction included due to orthology and bidirectional BLAST with S. cerevisiae gene, added by getModelFromHomology, manual curated grRules

43. glycine-cleavage complex (lipoamide), EC 1.2.4.2, 1.4.4.2, 1.8.1.4, 2.1.2.10, 2.3.1.61
   dihydrolipoamide + NAD -> H+ + lipoamide + NADH  (mitochondrion)
   Genes: YALI0E00242g and YALI0F02849g and YALI0D20768g and YALI0A09856g
   Note: Reaction included due to orthology and bidirectional BLAST with S. cerevisiae gene, added by getModelFromHomology, manual curated grRules

44. oxoglutarate dehydrogenase (lipoamide), EC 1.2.4.2, 1.8.1.4, 2.3.1.61
   2-oxoglutarate + H+ + lipoamide -> CO2 + S(8)-succinyldihydrolipoamide  (mitochondrion)
   Genes: YALI0E16929g and YALI0D20768g and YALI0E33517g
   Evidence: PMID 10224250
   Note: Reaction included due to bidirectional BLAST with S. cerevisiae gene, added by getModelFromHomology

45. oxoglutarate dehydrogenase (dihydrolipoamide S-succinyltransferase), EC 1.2.4.2, 1.8.1.4, 2.3.1.61
   CoA + S(8)-succinyldihydrolipoamide -> dihydrolipoamide + succinyl-CoA  (mitochondrion)
   Genes: YALI0E16929g and YALI0D20768g and YALI0E33517g
   Evidence: PMID 2178788
   Note: Reaction included due to bidirectional BLAST with S. cerevisiae gene, added by getModelFromHomology

46. glycine-cleavage complex (lipoylprotein), EC 1.4.4.2, 1.8.1.4, 2.1.2.10
   H+ + L-glycine + lipoylprotein -> CO2 + S(8)-aminomethyldihydrolipoylprotein  (mitochondrion)
   Genes: YALI0E00242g and YALI0F02849g and YALI0D20768g and YALI0A09856g
   Note: Reaction included due to orthology and bidirectional BLAST with S. cerevisiae gene, added by getModelFromHomology, manual curated grRules

47. glycine-cleavage complex (lipoylprotein), EC 1.4.4.2, 1.8.1.4, 2.1.2.10
   S(8)-aminomethyldihydrolipoylprotein + THF -> 5,10-methylenetetrahydrofolate + ammonium + dihydrolipoylprotein  (mitochondrion)
   Genes: YALI0E00242g and YALI0F02849g and YALI0D20768g and YALI0A09856g
   Note: Reaction included due to orthology and bidirectional BLAST with S. cerevisiae gene, added by getModelFromHomology, manual curated grRules

48. glycine-cleavage complex (lipoylprotein), EC 1.4.4.2, 1.8.1.4, 2.1.2.10
   dihydrolipoylprotein + NAD -> H+ + lipoylprotein + NADH  (mitochondrion)
   Genes: YALI0E00242g and YALI0F02849g and YALI0D20768g and YALI0A09856g
   Note: Reaction included due to orthology and bidirectional BLAST with S. cerevisiae gene, added by getModelFromHomology, manual curated grRules

49. hydroxyacylglutathione hydrolase, EC 3.1.2.6
   (R)-S-lactoylglutathione + H2O -> (R)-lactate + glutathione + H+  (cytoplasm)
   Genes: YALI0D06974g
   Note: Reaction included due to orthology and bidirectional BLAST with S. cerevisiae gene, added by getModelFromHomology

50. lactoylglutathione lyase, EC 4.4.1.5
   glutathione + methylglyoxal -> (R)-S-lactoylglutathione  (cytoplasm)
   Genes: YALI0E24057g
   Note: Reaction included due to orthology and bidirectional BLAST with S. cerevisiae gene, added by getModelFromHomology

Genes: YALI0C06446g, YALI0D09273g, YALI0E03212g, YALI0E21307g, YALI0B07447g, YALI0B08536g, YALI0E11099g, YALI0C11407g, YALI0E30591g, YALI0E30965g, YALI0F05962g, YALI0C03025g, YALI0D07942g, YALI0E00264g, YALI0F04444g, YALI0C06776g, YALI0E00242g, YALI0F02849g, YALI0D20768g, YALI0A09856g, YALI0F31075g, YALI0D06974g, YALI0B08052g, YALI0C20251g, YALI0D07062g, YALI0D07634g, YALI0D08778g, YALI0D11616g, YALI0D12386g, YALI0F09097g, YALI0F24937g, YALI0E24057g, YALI0D16753g, YALI0E14190g, YALI0D19140g, YALI0E15708g, YALI0E18634g, YALI0E16929g, YALI0E33517g, YALI0C16995g, YALI0C24101g, YALI0E07271g, YALI0E27005g, YALI0F20702g, YALI0B09845g, YALI0D23683g, YALI0F09185g

Subsystem: Pyruvate metabolism